A KEGG organism pathway
Organism: Musa acuminata (dessert banana) (Eukaryotes > Plants > Monocots > Banana family) (part 1 of 14)
The steps and any description are KEGG's general ones. This genome's genes are matched to them by orthology.

Reaction sequence 1:
1. Acetyl-[acyl-carrier protein] + Malonyl-[acyl-carrier protein] <=> Acetoacetyl-[acp]. Acetyl-[acyl-carrier protein] + Malonyl-[acyl-carrier protein] <=> Acetoacetyl-[acp] + CO2 + Acyl-carrier protein (R04355, EC 2.3.1.179). Catalysed by 3-oxoacyl-[acyl-carrier-protein] synthase II: 103968502, 103974014, 103975111, 103977160, 103977439, 103985494.
2. Acetoacetyl-[acp] <=> (3R)-3-Hydroxybutanoyl-[acyl-carrier protein]. (3R)-3-Hydroxybutanoyl-[acyl-carrier protein] + NADP+ <=> Acetoacetyl-[acp] + NADPH + H+ (R04533, EC 1.1.1.100). Catalysed by 3-oxoacyl-[acyl-carrier protein] reductase: 103978512, 103988860, 103988862, 103990353, 103990924, 103993857, 103995106, 103997193.
3. (3R)-3-Hydroxybutanoyl-[acyl-carrier protein] <=> But-2-enoyl-[acyl-carrier protein]. (3R)-3-Hydroxybutanoyl-[acyl-carrier protein] <=> But-2-enoyl-[acyl-carrier protein] + H2O (R04428, EC 4.2.1.59). Catalysed by 3-hydroxyacyl-[acyl-carrier-protein] dehydratase: 103987064, 103997424.
4. But-2-enoyl-[acyl-carrier protein] <=> Butyryl-[acp]. Butyryl-[acp] + NAD+ <=> But-2-enoyl-[acyl-carrier protein] + NADH + H+ (R04429, EC 1.3.1.9). Catalysed by enoyl-[acyl-carrier protein] reductase I: 103983280, 103993437. Alternatively: Butyryl-[acp] + NADP+ <=> But-2-enoyl-[acyl-carrier protein] + NADPH + H+ (R04430, EC 1.3.1.10, 1.3.1.-). Catalysed by enoyl-[acyl-carrier protein] reductase I: 103983280, 103993437; mitochondrial enoyl-[acyl-carrier protein] reductase / trans-2-enoyl-CoA reductase: 103994820.
5. Butyryl-[acp] + Malonyl-[acyl-carrier protein] <=> 3-Oxohexanoyl-[acp]. Butyryl-[acp] + Malonyl-[acyl-carrier protein] <=> 3-Oxohexanoyl-[acp] + CO2 + Acyl-carrier protein (R04952, EC 2.3.1.179). Catalysed by 3-oxoacyl-[acyl-carrier-protein] synthase II: 103968502, 103974014, 103975111, 103977160, 103977439, 103985494.
6. 3-Oxohexanoyl-[acp] <=> (3R)-3-Hydroxyhexanoyl-[acyl-carrier protein]. (3R)-3-Hydroxyhexanoyl-[acyl-carrier protein] + NADP+ <=> 3-Oxohexanoyl-[acp] + NADPH + H+ (R04953, EC 1.1.1.100). Catalysed by 3-oxoacyl-[acyl-carrier protein] reductase: 103978512, 103988860, 103988862, 103990353, 103990924, 103993857, 103995106, 103997193.
7. (3R)-3-Hydroxyhexanoyl-[acyl-carrier protein] <=> trans-Hex-2-enoyl-[acp]. (3R)-3-Hydroxyhexanoyl-[acyl-carrier protein] <=> trans-Hex-2-enoyl-[acp] + H2O (R04954, EC 4.2.1.59). Catalysed by 3-hydroxyacyl-[acyl-carrier-protein] dehydratase: 103987064, 103997424.
8. trans-Hex-2-enoyl-[acp] <=> Hexanoyl-[acp]. Hexanoyl-[acp] + NAD+ <=> trans-Hex-2-enoyl-[acp] + NADH + H+ (R04955, EC 1.3.1.9). Catalysed by enoyl-[acyl-carrier protein] reductase I: 103983280, 103993437. Alternatively: Hexanoyl-[acp] + NADP+ <=> trans-Hex-2-enoyl-[acp] + NADPH + H+ (R04956, EC 1.3.1.10, 1.3.1.-). Catalysed by enoyl-[acyl-carrier protein] reductase I: 103983280, 103993437; mitochondrial enoyl-[acyl-carrier protein] reductase / trans-2-enoyl-CoA reductase: 103994820.
9. Hexanoyl-[acp] + Malonyl-[acyl-carrier protein] <=> 3-Oxooctanoyl-[acp]. Hexanoyl-[acp] + Malonyl-[acyl-carrier protein] <=> 3-Oxooctanoyl-[acp] + CO2 + Acyl-carrier protein (R04957, EC 2.3.1.179). Catalysed by 3-oxoacyl-[acyl-carrier-protein] synthase II: 103968502, 103974014, 103975111, 103977160, 103977439, 103985494.
10. 3-Oxooctanoyl-[acp] <=> (3R)-3-Hydroxyoctanoyl-[acyl-carrier protein]. (3R)-3-Hydroxyoctanoyl-[acyl-carrier protein] + NADP+ <=> 3-Oxooctanoyl-[acp] + NADPH + H+ (R04536, EC 1.1.1.100). Catalysed by 3-oxoacyl-[acyl-carrier protein] reductase: 103978512, 103988860, 103988862, 103990353, 103990924, 103993857, 103995106, 103997193.
11. (3R)-3-Hydroxyoctanoyl-[acyl-carrier protein] <=> trans-Oct-2-enoyl-[acp]. (3R)-3-Hydroxyoctanoyl-[acyl-carrier protein] <=> trans-Oct-2-enoyl-[acp] + H2O (R04537, EC 4.2.1.59). Catalysed by 3-hydroxyacyl-[acyl-carrier-protein] dehydratase: 103987064, 103997424.
12. trans-Oct-2-enoyl-[acp] <=> Octanoyl-[acp]. Octanoyl-[acp] + NAD+ <=> trans-Oct-2-enoyl-[acp] + NADH + H+ (R04958, EC 1.3.1.9). Catalysed by enoyl-[acyl-carrier protein] reductase I: 103983280, 103993437. Alternatively: Octanoyl-[acp] + NADP+ <=> trans-Oct-2-enoyl-[acp] + NADPH + H+ (R04959, EC 1.3.1.10, 1.3.1.-). Catalysed by enoyl-[acyl-carrier protein] reductase I: 103983280, 103993437; mitochondrial enoyl-[acyl-carrier protein] reductase / trans-2-enoyl-CoA reductase: 103994820.
13. Octanoyl-[acp] + Malonyl-[acyl-carrier protein] <=> 3-Oxodecanoyl-[acp]. Octanoyl-[acp] + Malonyl-[acyl-carrier protein] <=> 3-Oxodecanoyl-[acp] + CO2 + Acyl-carrier protein (R04960, EC 2.3.1.179). Catalysed by 3-oxoacyl-[acyl-carrier-protein] synthase II: 103968502, 103974014, 103975111, 103977160, 103977439, 103985494.
14. 3-Oxodecanoyl-[acp] <=> (3R)-3-Hydroxydecanoyl-[acyl-carrier protein]. (3R)-3-Hydroxydecanoyl-[acyl-carrier protein] + NADP+ <=> 3-Oxodecanoyl-[acp] + NADPH (R04534, EC 1.1.1.100). Catalysed by 3-oxoacyl-[acyl-carrier protein] reductase: 103978512, 103988860, 103988862, 103990353, 103990924, 103993857, 103995106, 103997193.
15. (3R)-3-Hydroxydecanoyl-[acyl-carrier protein] <=> trans-Dec-2-enoyl-[acp]. (3R)-3-Hydroxydecanoyl-[acyl-carrier protein] <=> trans-Dec-2-enoyl-[acp] + H2O (R04535, EC 4.2.1.59). Catalysed by 3-hydroxyacyl-[acyl-carrier-protein] dehydratase: 103987064, 103997424.
16. trans-Dec-2-enoyl-[acp] <=> Decanoyl-[acp]. Decanoyl-[acp] + NAD+ <=> trans-Dec-2-enoyl-[acp] + NADH + H+ (R04961, EC 1.3.1.9). Catalysed by enoyl-[acyl-carrier protein] reductase I: 103983280, 103993437. Alternatively: Decanoyl-[acp] + NADP+ <=> trans-Dec-2-enoyl-[acp] + NADPH + H+ (R04962, EC 1.3.1.10, 1.3.1.-). Catalysed by enoyl-[acyl-carrier protein] reductase I: 103983280, 103993437; mitochondrial enoyl-[acyl-carrier protein] reductase / trans-2-enoyl-CoA reductase: 103994820.
17. Decanoyl-[acp] + Malonyl-[acyl-carrier protein] <=> 3-Oxododecanoyl-[acp]. Decanoyl-[acp] + Malonyl-[acyl-carrier protein] <=> 3-Oxododecanoyl-[acp] + CO2 + Acyl-carrier protein (R04963, EC 2.3.1.179). Catalysed by 3-oxoacyl-[acyl-carrier-protein] synthase II: 103968502, 103974014, 103975111, 103977160, 103977439, 103985494.
18. 3-Oxododecanoyl-[acp] <=> (3R)-3-Hydroxydodecanoyl-[acyl-carrier protein]. (3R)-3-Hydroxydodecanoyl-[acyl-carrier protein] + NADP+ <=> 3-Oxododecanoyl-[acp] + NADPH + H+ (R04964, EC 1.1.1.100). Catalysed by 3-oxoacyl-[acyl-carrier protein] reductase: 103978512, 103988860, 103988862, 103990353, 103990924, 103993857, 103995106, 103997193.
19. (3R)-3-Hydroxydodecanoyl-[acyl-carrier protein] <=> trans-Dodec-2-enoyl-[acp]. (3R)-3-Hydroxydodecanoyl-[acyl-carrier protein] <=> trans-Dodec-2-enoyl-[acp] + H2O (R04965, EC 4.2.1.59). Catalysed by 3-hydroxyacyl-[acyl-carrier-protein] dehydratase: 103987064, 103997424.
20. trans-Dodec-2-enoyl-[acp] <=> Dodecanoyl-[acyl-carrier protein]. Dodecanoyl-[acyl-carrier protein] + NAD+ <=> trans-Dodec-2-enoyl-[acp] + NADH + H+ (R04724, EC 1.3.1.9). Catalysed by enoyl-[acyl-carrier protein] reductase I: 103983280, 103993437. Alternatively: Dodecanoyl-[acyl-carrier protein] + NADP+ <=> trans-Dodec-2-enoyl-[acp] + NADPH + H+ (R04725, EC 1.3.1.10, 1.3.1.-). Catalysed by enoyl-[acyl-carrier protein] reductase I: 103983280, 103993437; mitochondrial enoyl-[acyl-carrier protein] reductase / trans-2-enoyl-CoA reductase: 103994820.
21. Dodecanoyl-[acyl-carrier protein] + Malonyl-[acyl-carrier protein] <=> 3-Oxotetradecanoyl-[acp]. Dodecanoyl-[acyl-carrier protein] + Malonyl-[acyl-carrier protein] <=> 3-Oxotetradecanoyl-[acp] + CO2 + Acyl-carrier protein (R04726, EC 2.3.1.179). Catalysed by 3-oxoacyl-[acyl-carrier-protein] synthase II: 103968502, 103974014, 103975111, 103977160, 103977439, 103985494.
22. 3-Oxotetradecanoyl-[acp] <=> (3R)-3-Hydroxytetradecanoyl-[acyl-carrier protein]. (3R)-3-Hydroxytetradecanoyl-[acyl-carrier protein] + NADP+ <=> 3-Oxotetradecanoyl-[acp] + NADPH + H+ (R04566, EC 1.1.1.100). Catalysed by 3-oxoacyl-[acyl-carrier protein] reductase: 103978512, 103988860, 103988862, 103990353, 103990924, 103993857, 103995106, 103997193.
23. (3R)-3-Hydroxytetradecanoyl-[acyl-carrier protein] <=> trans-Tetradec-2-enoyl-[acp]. (3R)-3-Hydroxytetradecanoyl-[acyl-carrier protein] <=> trans-Tetradec-2-enoyl-[acp] + H2O (R04568, EC 4.2.1.59). Catalysed by 3-hydroxyacyl-[acyl-carrier-protein] dehydratase: 103987064, 103997424.
24. trans-Tetradec-2-enoyl-[acp] <=> Tetradecanoyl-[acp]. Tetradecanoyl-[acp] + NAD+ <=> trans-Tetradec-2-enoyl-[acp] + NADH + H+ (R04966, EC 1.3.1.9). Catalysed by enoyl-[acyl-carrier protein] reductase I: 103983280, 103993437. Alternatively: Tetradecanoyl-[acp] + NADP+ <=> trans-Tetradec-2-enoyl-[acp] + NADPH + H+ (R04967, EC 1.3.1.10, 1.3.1.-). Catalysed by enoyl-[acyl-carrier protein] reductase I: 103983280, 103993437; mitochondrial enoyl-[acyl-carrier protein] reductase / trans-2-enoyl-CoA reductase: 103994820.
25. Tetradecanoyl-[acp] + Malonyl-[acyl-carrier protein] <=> 3-Oxohexadecanoyl-[acp]. Tetradecanoyl-[acp] + Malonyl-[acyl-carrier protein] <=> 3-Oxohexadecanoyl-[acp] + CO2 + Acyl-carrier protein (R04968, EC 2.3.1.179). Catalysed by 3-oxoacyl-[acyl-carrier-protein] synthase II: 103968502, 103974014, 103975111, 103977160, 103977439, 103985494.
26. 3-Oxohexadecanoyl-[acp] <=> (3R)-3-Hydroxypalmitoyl-[acyl-carrier protein]. (3R)-3-Hydroxypalmitoyl-[acyl-carrier protein] + NADP+ <=> 3-Oxohexadecanoyl-[acp] + NADPH + H+ (R04543, EC 1.1.1.100). Catalysed by 3-oxoacyl-[acyl-carrier protein] reductase: 103978512, 103988860, 103988862, 103990353, 103990924, 103993857, 103995106, 103997193.
27. (3R)-3-Hydroxypalmitoyl-[acyl-carrier protein] <=> trans-Hexadec-2-enoyl-[acp]. (3R)-3-Hydroxypalmitoyl-[acyl-carrier protein] <=> trans-Hexadec-2-enoyl-[acp] + H2O (R04544, EC 4.2.1.59). Catalysed by 3-hydroxyacyl-[acyl-carrier-protein] dehydratase: 103987064, 103997424.
28. trans-Hexadec-2-enoyl-[acp] <=> Hexadecanoyl-[acp]. Hexadecanoyl-[acp] + NAD+ <=> trans-Hexadec-2-enoyl-[acp] + NADH + H+ (R04969, EC 1.3.1.9). Catalysed by enoyl-[acyl-carrier protein] reductase I: 103983280, 103993437. Alternatively: Hexadecanoyl-[acp] + NADP+ <=> trans-Hexadec-2-enoyl-[acp] + NADPH + H+ (R04970, EC 1.3.1.10, 1.3.1.-). Catalysed by enoyl-[acyl-carrier protein] reductase I: 103983280, 103993437; mitochondrial enoyl-[acyl-carrier protein] reductase / trans-2-enoyl-CoA reductase: 103994820.

Reaction sequence 2:
1. Palmitoyl-CoA <=> trans-Hexadec-2-enoyl-CoA. Palmitoyl-CoA + FAD <=> trans-Hexadec-2-enoyl-CoA + FADH2 (R01279, EC 1.3.3.6, 1.3.8.7). Catalysed by acyl-CoA oxidase: 103975485, 103976712, 103988251, 103990377, 103995422; acyl-CoA dehydrogenase: 103995889, 135620128.
2. trans-Hexadec-2-enoyl-CoA <=> (S)-3-Hydroxyhexadecanoyl-CoA. (S)-3-Hydroxyhexadecanoyl-CoA <=> trans-Hexadec-2-enoyl-CoA + H2O (R04738, EC 4.2.1.17). Catalysed by enoyl-CoA hydratase: 103970433, 103993324; enoyl-CoA hydratase/3-hydroxyacyl-CoA dehydrogenase: 103969314, 103978957, 103991664, 103995050.
3. (S)-3-Hydroxyhexadecanoyl-CoA <=> 3-Oxopalmitoyl-CoA. (S)-3-Hydroxyhexadecanoyl-CoA + NAD+ <=> 3-Oxopalmitoyl-CoA + NADH + H+ (R04737, EC 1.1.1.211, 1.1.1.35). Catalysed by enoyl-CoA hydratase/3-hydroxyacyl-CoA dehydrogenase: 103969314, 103978957, 103991664, 103995050.
4. 3-Oxopalmitoyl-CoA <=> Tetradecanoyl-CoA + Acetyl-CoA. Tetradecanoyl-CoA + Acetyl-CoA <=> CoA + 3-Oxopalmitoyl-CoA (R03991, EC 2.3.1.16). Catalysed by acetyl-CoA acyltransferase 1: 103971688, 103973111, 103977299, 103985063, 103993138.
5. Tetradecanoyl-CoA <=> trans-Tetradec-2-enoyl-CoA. Tetradecanoyl-CoA + FAD <=> trans-Tetradec-2-enoyl-CoA + FADH2 (R03990, EC 1.3.3.6, 1.3.8.7). Catalysed by acyl-CoA oxidase: 103975485, 103976712, 103988251, 103990377, 103995422; acyl-CoA dehydrogenase: 103995889, 135620128.
6. trans-Tetradec-2-enoyl-CoA <=> (S)-3-Hydroxytetradecanoyl-CoA. (S)-3-Hydroxytetradecanoyl-CoA <=> trans-Tetradec-2-enoyl-CoA + H2O (R04740, EC 4.2.1.17). Catalysed by enoyl-CoA hydratase: 103970433, 103993324; enoyl-CoA hydratase/3-hydroxyacyl-CoA dehydrogenase: 103969314, 103978957, 103991664, 103995050.
7. (S)-3-Hydroxytetradecanoyl-CoA <=> 3-Oxotetradecanoyl-CoA. (S)-3-Hydroxytetradecanoyl-CoA + NAD+ <=> 3-Oxotetradecanoyl-CoA + NADH (R04739, EC 1.1.1.211, 1.1.1.35). Catalysed by enoyl-CoA hydratase/3-hydroxyacyl-CoA dehydrogenase: 103969314, 103978957, 103991664, 103995050.
8. 3-Oxotetradecanoyl-CoA <=> Lauroyl-CoA + Acetyl-CoA. Lauroyl-CoA + Acetyl-CoA <=> CoA + 3-Oxotetradecanoyl-CoA (R03858, EC 2.3.1.16). Catalysed by acetyl-CoA acyltransferase 1: 103971688, 103973111, 103977299, 103985063, 103993138.
9. Lauroyl-CoA <=> 2-trans-Dodecenoyl-CoA. Lauroyl-CoA + FAD <=> 2-trans-Dodecenoyl-CoA + FADH2 (R03857, EC 1.3.3.6, 1.3.8.7). Catalysed by acyl-CoA oxidase: 103975485, 103976712, 103988251, 103990377, 103995422; acyl-CoA dehydrogenase: 103995889, 135620128.
10. 2-trans-Dodecenoyl-CoA <=> (S)-3-Hydroxydodecanoyl-CoA. (S)-3-Hydroxydodecanoyl-CoA <=> 2-trans-Dodecenoyl-CoA + H2O (R04170, EC 4.2.1.17). Catalysed by enoyl-CoA hydratase: 103970433, 103993324; enoyl-CoA hydratase/3-hydroxyacyl-CoA dehydrogenase: 103969314, 103978957, 103991664, 103995050.
11. (S)-3-Hydroxydodecanoyl-CoA <=> 3-Oxododecanoyl-CoA. (S)-3-Hydroxydodecanoyl-CoA + NAD+ <=> 3-Oxododecanoyl-CoA + NADH + H+ (R04741, EC 1.1.1.211, 1.1.1.35). Catalysed by enoyl-CoA hydratase/3-hydroxyacyl-CoA dehydrogenase: 103969314, 103978957, 103991664, 103995050.
12. 3-Oxododecanoyl-CoA <=> Decanoyl-CoA + Acetyl-CoA. Decanoyl-CoA + Acetyl-CoA <=> CoA + 3-Oxododecanoyl-CoA (R04742, EC 2.3.1.16). Catalysed by acetyl-CoA acyltransferase 1: 103971688, 103973111, 103977299, 103985063, 103993138.
13. Decanoyl-CoA <=> trans-Dec-2-enoyl-CoA. Decanoyl-CoA + FAD <=> trans-Dec-2-enoyl-CoA + FADH2 (R04754, EC 1.3.3.6, 1.3.8.7). Catalysed by acyl-CoA oxidase: 103975485, 103976712, 103988251, 103990377, 103995422; acyl-CoA dehydrogenase: 103995889, 135620128.
14. trans-Dec-2-enoyl-CoA <=> (S)-Hydroxydecanoyl-CoA. (S)-Hydroxydecanoyl-CoA <=> trans-Dec-2-enoyl-CoA + H2O (R04744, EC 4.2.1.17). Catalysed by enoyl-CoA hydratase: 103970433, 103993324; enoyl-CoA hydratase/3-hydroxyacyl-CoA dehydrogenase: 103969314, 103978957, 103991664, 103995050.
15. (S)-Hydroxydecanoyl-CoA <=> 3-Oxodecanoyl-CoA. (S)-Hydroxydecanoyl-CoA + NAD+ <=> 3-Oxodecanoyl-CoA + NADH + H+ (R04743, EC 1.1.1.211, 1.1.1.35). Catalysed by enoyl-CoA hydratase/3-hydroxyacyl-CoA dehydrogenase: 103969314, 103978957, 103991664, 103995050.
16. 3-Oxodecanoyl-CoA <=> Octanoyl-CoA + Acetyl-CoA. Octanoyl-CoA + Acetyl-CoA <=> CoA + 3-Oxodecanoyl-CoA (R03778, EC 2.3.1.16). Catalysed by acetyl-CoA acyltransferase 1: 103971688, 103973111, 103977299, 103985063, 103993138.
17. Octanoyl-CoA <=> trans-Oct-2-enoyl-CoA. Octanoyl-CoA + FAD <=> trans-Oct-2-enoyl-CoA + FADH2 (R03777, EC 1.3.3.6, 1.3.8.7). Catalysed by acyl-CoA oxidase: 103975485, 103976712, 103988251, 103990377, 103995422; acyl-CoA dehydrogenase: 103995889, 135620128.
18. trans-Oct-2-enoyl-CoA <=> (S)-3-Hydroxyoctanoyl-CoA. (S)-3-Hydroxyoctanoyl-CoA <=> trans-Oct-2-enoyl-CoA + H2O (R04746, EC 4.2.1.17). Catalysed by enoyl-CoA hydratase: 103970433, 103993324; enoyl-CoA hydratase/3-hydroxyacyl-CoA dehydrogenase: 103969314, 103978957, 103991664, 103995050.
19. (S)-3-Hydroxyoctanoyl-CoA <=> 3-Oxooctanoyl-CoA. (S)-3-Hydroxyoctanoyl-CoA + NAD+ <=> 3-Oxooctanoyl-CoA + NADH + H+ (R04745, EC 1.1.1.211, 1.1.1.35). Catalysed by enoyl-CoA hydratase/3-hydroxyacyl-CoA dehydrogenase: 103969314, 103978957, 103991664, 103995050.
20. 3-Oxooctanoyl-CoA <=> Hexanoyl-CoA + Acetyl-CoA. Hexanoyl-CoA + Acetyl-CoA <=> CoA + 3-Oxooctanoyl-CoA (R04747, EC 2.3.1.16). Catalysed by acetyl-CoA acyltransferase 1: 103971688, 103973111, 103977299, 103985063, 103993138.
21. Hexanoyl-CoA <=> trans-Hex-2-enoyl-CoA. Hexanoyl-CoA + FAD <=> trans-Hex-2-enoyl-CoA + FADH2 (R04751, EC 1.3.3.6, 1.3.8.7). Catalysed by acyl-CoA oxidase: 103975485, 103976712, 103988251, 103990377, 103995422; acyl-CoA dehydrogenase: 103995889, 135620128.
22. trans-Hex-2-enoyl-CoA <=> (S)-Hydroxyhexanoyl-CoA. (S)-Hydroxyhexanoyl-CoA <=> trans-Hex-2-enoyl-CoA + H2O (R04749, EC 4.2.1.17). Catalysed by enoyl-CoA hydratase: 103970433, 103993324; enoyl-CoA hydratase/3-hydroxyacyl-CoA dehydrogenase: 103969314, 103978957, 103991664, 103995050.
23. (S)-Hydroxyhexanoyl-CoA <=> 3-Oxohexanoyl-CoA. (S)-Hydroxyhexanoyl-CoA + NAD+ <=> 3-Oxohexanoyl-CoA + NADH + H+ (R04748, EC 1.1.1.211, 1.1.1.35). Catalysed by enoyl-CoA hydratase/3-hydroxyacyl-CoA dehydrogenase: 103969314, 103978957, 103991664, 103995050.
24. 3-Oxohexanoyl-CoA <=> Butanoyl-CoA + Acetyl-CoA. Acetyl-CoA + Butanoyl-CoA <=> CoA + 3-Oxohexanoyl-CoA (R01177, EC 2.3.1.16, 2.3.1.9). Catalysed by acetyl-CoA C-acetyltransferase: 103981201, 103984151, 103993680; acetyl-CoA acyltransferase 1: 103971688, 103973111, 103977299, 103985063, 103993138.
25. Butanoyl-CoA <=> Crotonoyl-CoA. Butanoyl-CoA + FAD <=> FADH2 + Crotonoyl-CoA (R01175, EC 1.3.3.6, 1.3.8.7). Catalysed by acyl-CoA oxidase: 103975485, 103976712, 103988251, 103990377, 103995422; acyl-CoA dehydrogenase: 103995889, 135620128.
26. Crotonoyl-CoA <=> (S)-3-Hydroxybutanoyl-CoA. (S)-3-Hydroxybutanoyl-CoA <=> Crotonoyl-CoA + H2O (R03026, EC 4.2.1.17). Catalysed by enoyl-CoA hydratase: 103970433, 103993324; enoyl-CoA hydratase/3-hydroxyacyl-CoA dehydrogenase: 103969314, 103978957, 103991664, 103995050.
27. (S)-3-Hydroxybutanoyl-CoA <=> Acetoacetyl-CoA. (S)-3-Hydroxybutanoyl-CoA + NAD+ <=> Acetoacetyl-CoA + NADH + H+ (R01975, EC 1.1.1.35). Catalysed by enoyl-CoA hydratase/3-hydroxyacyl-CoA dehydrogenase: 103969314, 103978957, 103991664, 103995050.
28. Acetoacetyl-CoA <=> Acetyl-CoA. 2 Acetyl-CoA <=> CoA + Acetoacetyl-CoA (R00238, EC 2.3.1.16, 2.3.1.9). Catalysed by acetyl-CoA C-acetyltransferase: 103981201, 103984151, 103993680; acetyl-CoA acyltransferase 1: 103971688, 103973111, 103977299, 103985063, 103993138.

Reaction sequence 3 (genes listed for only part of it):
1. (S)-2,3-Epoxysqualene <=> Cycloartenol (R03200, EC 5.4.99.8). Catalysed by cycloartenol synthase: 103991762, 135617274.
2. Cycloartenol <=> 24-Methylidenecycloartanol. Cycloartenol + S-Adenosyl-L-methionine <=> 24-Methylidenecycloartanol + S-Adenosyl-L-homocysteine (R07481, EC 2.1.1.41). Catalysed by sterol 24-C-methyltransferase: 103979889, 103980161, 103981384, 103993068.
3. 24-Methylidenecycloartanol <=> 3beta-Hydroxy-4beta,14alpha-dimethyl-9beta,19-cyclo-5alpha-ergost-24(24(1))-en-4alpha-carboxylate. 24-Methylidenecycloartanol + 6 Ferrocytochrome b5 + 3 Oxygen + 6 H+ <=> 3beta-Hydroxy-4beta,14alpha-dimethyl-9beta,19-cyclo-5alpha-ergost-24(24(1))-en-4alpha-carboxylate + 6 Ferricytochrome b5 + 4 H2O (R12377, EC 1.14.18.10). Catalysed by plant 4,4-dimethylsterol C-4alpha-methyl-monooxygenase: 103972099, 103972632, 103985734, 103985805, 103995011.
4. 3beta-Hydroxy-4beta,14alpha-dimethyl-9beta,19-cyclo-5alpha-ergost-24(24(1))-en-4alpha-carboxylate <=> Cycloeucalenone. 3beta-Hydroxy-4beta,14alpha-dimethyl-9beta,19-cyclo-5alpha-ergost-24(24(1))-en-4alpha-carboxylate + NAD+ <=> Cycloeucalenone + NADH + CO2 + H+ (R12371, EC 1.1.1.418). Catalysed by plant 3beta-hydroxysteroid-4alpha-carboxylate 3-dehydrogenase: 103968507, 103992669.
5. Cycloeucalenone <=> Cycloeucalenol. Reaction R12399. No gene is listed for this step.
6. Cycloeucalenol <=> Obtusifoliol (R03775, EC 5.5.1.9). Catalysed by cycloeucalenol cycloisomerase: 103988675, 103996747.
7. Obtusifoliol <=> 4alpha-Methyl-5alpha-ergosta-8,14,24(28)-trien-3beta-ol. Obtusifoliol + 3 [Reduced NADPH---hemoprotein reductase] + 3 Oxygen <=> 4alpha-Methyl-5alpha-ergosta-8,14,24(28)-trien-3beta-ol + Formate + 3 [Oxidized NADPH---hemoprotein reductase] + 4 H2O (R05731, EC 1.14.14.154). Catalysed by sterol 14alpha-demethylase: 103974015, 103987267, 104000659.
8. 4alpha-Methyl-5alpha-ergosta-8,14,24(28)-trien-3beta-ol <=> 4alpha-Methylfecosterol. 4alpha-Methyl-5alpha-ergosta-8,14,24(28)-trien-3beta-ol + NADPH + H+ <=> 4alpha-Methylfecosterol + NADP+ (R07483, EC 1.3.1.70). Catalysed by Delta14-sterol reductase: 103979067, 135608092.
9. 4alpha-Methylfecosterol <=> 24-Methylenelophenol (R07484, EC 5.3.3.5). Catalysed by cholestenol Delta-isomerase: 103987096, 135614434.
10. 24-Methylenelophenol <=> 24-Ethylidenelophenol. S-Adenosyl-L-methionine + 24-Methylenelophenol <=> S-Adenosyl-L-homocysteine + 24-Ethylidenelophenol (R05776, EC 2.1.1.143). Catalysed by 24-methylenesterol C-methyltransferase: 103977223, 103983433, 108952573.
11. 24-Ethylidenelophenol <=> 4alpha-Carboxy-stigmasta-7,24(24(1))-dien-3beta-ol. 24-Ethylidenelophenol + 6 Ferrocytochrome b5 + 3 Oxygen + 6 H+ <=> 4alpha-Carboxy-stigmasta-7,24(24(1))-dien-3beta-ol + 6 Ferricytochrome b5 + 4 H2O (R12379, EC 1.14.18.11). Catalysed by plant 4alpha-monomethylsterol monooxygenase: 103969297, 103986994, 103991338, 103996861.
12. 4alpha-Carboxy-stigmasta-7,24(24(1))-dien-3beta-ol <=> Avenastenone. 4alpha-Carboxy-stigmasta-7,24(24(1))-dien-3beta-ol + NAD+ <=> Avenastenone + NADH + CO2 + H+ (R12376, EC 1.1.1.418). Catalysed by plant 3beta-hydroxysteroid-4alpha-carboxylate 3-dehydrogenase: 103968507, 103992669.
13. Avenastenone <=> Delta7-Avenasterol. Reaction R12401. No gene is listed for this step.
14. Delta7-Avenasterol <=> 5-Dehydroavenasterol. Delta7-Avenasterol + 2 Ferrocytochrome b5 + Oxygen + 2 H+ <=> 5-Dehydroavenasterol + 2 Ferricytochrome b5 + 2 H2O (R07486, EC 1.14.19.20). Catalysed by Delta7-sterol 5-desaturase: 103968710, 103977203, 103987407, 103987803.
15. 5-Dehydroavenasterol <=> Isofucosterol (R07487, EC 1.3.1.21). Catalysed by 7-dehydrocholesterol reductase: 103989528.
16. Isofucosterol <=> beta-Sitosterol. Isofucosterol + NADPH + H+ <=> beta-Sitosterol + NADP+ (R07488, EC 1.3.1.-). Catalysed by Delta24-sterol reductase: 103982623, 103983665, 103984843.
17. From the product of step 9: 24-Methylenelophenol <=> 3beta-Hydroxyergosta-7,24(24(1))-dien-4alpha-carboxylate. 24-Methylenelophenol + 6 Ferrocytochrome b5 + 3 Oxygen + 6 H+ <=> 3beta-Hydroxyergosta-7,24(24(1))-dien-4alpha-carboxylate + 6 Ferricytochrome b5 + 4 H2O (R12378, EC 1.14.18.11). Catalysed by plant 4alpha-monomethylsterol monooxygenase: 103969297, 103986994, 103991338, 103996861.
18. 3beta-Hydroxyergosta-7,24(24(1))-dien-4alpha-carboxylate <=> Episterone. 3beta-Hydroxyergosta-7,24(24(1))-dien-4alpha-carboxylate + NAD+ <=> Episterone + NADH + CO2 + H+ (R12375, EC 1.1.1.418). Catalysed by plant 3beta-hydroxysteroid-4alpha-carboxylate 3-dehydrogenase: 103968507, 103992669.
19. Episterone <=> Episterol. Reaction R12400. No gene is listed for this step.
20. Episterol <=> 5-Dehydroepisterol. Episterol + 2 Ferrocytochrome b5 + Oxygen + 2 H+ <=> 5-Dehydroepisterol + 2 Ferricytochrome b5 + 2 H2O (R07491, EC 1.14.19.20). Catalysed by Delta7-sterol 5-desaturase: 103968710, 103977203, 103987407, 103987803.
21. 5-Dehydroepisterol <=> 24-Methylenecholesterol (R07492, EC 1.3.1.21). Catalysed by 7-dehydrocholesterol reductase: 103989528.
22. 24-Methylenecholesterol <=> Campesterol. 24-Methylenecholesterol + NADPH + H+ <=> Campesterol + NADP+ (R07493, EC 1.3.1.-). Catalysed by Delta24-sterol reductase: 103982623, 103983665, 103984843.

Reaction sequence 4 (genes listed for only part of it):
1. (9Z,12Z,15Z)-Octadecatrienoic acid <=> 13(S)-HPOT. (9Z,12Z,15Z)-Octadecatrienoic acid + Oxygen <=> 13(S)-HPOT (R07869, EC 1.13.11.12). Catalysed by lipoxygenase: 103968512, 103973030, 103977612, 103977941, 103989321, 103995280, 103997721, 103998047.
2. 13(S)-HPOT <=> (9Z,15Z)-(13S)-12,13-Epoxyoctadeca-9,11,15-trienoic acid. 13(S)-HPOT <=> (9Z,15Z)-(13S)-12,13-Epoxyoctadeca-9,11,15-trienoic acid + H2O (R07863, EC 4.2.1.92). Catalysed by hydroperoxide dehydratase: 103975640, 103978804, 103982191, 103984292, 103993834, 103993990.
3. (9Z,15Z)-(13S)-12,13-Epoxyoctadeca-9,11,15-trienoic acid <=> (9S,13S,15Z)-12-Oxophyto-10,15-dienoate (R03402, EC 5.3.99.6). Catalysed by allene oxide cyclase: 103978400, 103979699, 103980244, 103981102.
4. (9S,13S,15Z)-12-Oxophyto-10,15-dienoate <=> (9S,13S,15Z)-12-Oxo-10,11-dihydrophyto-15-enoate. (9S,13S,15Z)-12-Oxo-10,11-dihydrophyto-15-enoate + NADP+ <=> (9S,13S,15Z)-12-Oxophyto-10,15-dienoate + NADPH + H+ (R03401, EC 1.3.1.42). Catalysed by 12-oxophytodienoic acid reductase: 103976562, 103976563, 103977085, 103987213, 103988052, 103990853.
5. (9S,13S,15Z)-12-Oxo-10,11-dihydrophyto-15-enoate <=> OPC8-CoA. ATP + (9S,13S,15Z)-12-Oxo-10,11-dihydrophyto-15-enoate + CoA <=> AMP + Diphosphate + OPC8-CoA (R07887, EC 6.2.1.-). Catalysed by OPC-8:0 CoA ligase 1: 103973112, 103994440.
6. OPC8-CoA <=> trans-2-Enoyl-OPC8-CoA. OPC8-CoA + FAD <=> trans-2-Enoyl-OPC8-CoA + FADH2 (R07888, EC 1.3.3.6). Catalysed by acyl-CoA oxidase: 103975485, 103976712, 103988251, 103990377, 103995422.
7. trans-2-Enoyl-OPC8-CoA => 3-Oxo-OPC8-CoA. 3-Hydroxy-OPC8-CoA <=> trans-2-Enoyl-OPC8-CoA + H2O (R07889, EC 4.2.1.17). Catalysed by enoyl-CoA hydratase/3-hydroxyacyl-CoA dehydrogenase: 103969314, 103978957, 103991664, 103995050. Alternatively: 3-Hydroxy-OPC8-CoA + NAD+ <=> 3-Oxo-OPC8-CoA + NADH + H+ (R07890, EC 1.1.1.211, 1.1.1.35). Catalysed by enoyl-CoA hydratase/3-hydroxyacyl-CoA dehydrogenase: 103969314, 103978957, 103991664, 103995050.
8. 3-Oxo-OPC8-CoA <=> OPC6-CoA. OPC6-CoA + Acetyl-CoA <=> CoA + 3-Oxo-OPC8-CoA (R07891, EC 2.3.1.16). Catalysed by acetyl-CoA acyltransferase 1: 103971688, 103973111, 103977299, 103985063, 103993138.
9. OPC6-CoA <=> trans-2-Enoyl-OPC6-CoA. OPC6-CoA + FAD <=> trans-2-Enoyl-OPC6-CoA + FADH2 (R07892, EC 1.3.3.6). Catalysed by acyl-CoA oxidase: 103975485, 103976712, 103988251, 103990377, 103995422.
10. trans-2-Enoyl-OPC6-CoA => 3-Oxo-OPC6-CoA. 3-Hydroxy-OPC6-CoA <=> trans-2-Enoyl-OPC6-CoA + H2O (R07893, EC 4.2.1.17). Catalysed by enoyl-CoA hydratase/3-hydroxyacyl-CoA dehydrogenase: 103969314, 103978957, 103991664, 103995050. Alternatively: 3-Hydroxy-OPC6-CoA + NAD+ <=> 3-Oxo-OPC6-CoA + NADH + H+ (R07894, EC 1.1.1.211, 1.1.1.35). Catalysed by enoyl-CoA hydratase/3-hydroxyacyl-CoA dehydrogenase: 103969314, 103978957, 103991664, 103995050.
11. 3-Oxo-OPC6-CoA <=> OPC4-CoA. OPC4-CoA + Acetyl-CoA <=> CoA + 3-Oxo-OPC6-CoA (R07895, EC 2.3.1.16). Catalysed by acetyl-CoA acyltransferase 1: 103971688, 103973111, 103977299, 103985063, 103993138.
12. OPC4-CoA <=> trans-2-Enoyl-OPC4-CoA. OPC4-CoA + FAD <=> trans-2-Enoyl-OPC4-CoA + FADH2 (R07896, EC 1.3.3.6). Catalysed by acyl-CoA oxidase: 103975485, 103976712, 103988251, 103990377, 103995422.
13. trans-2-Enoyl-OPC4-CoA => 3-Oxo-OPC4-CoA. 3-Hydroxy-OPC4-CoA <=> trans-2-Enoyl-OPC4-CoA + H2O (R07897, EC 4.2.1.17). Catalysed by enoyl-CoA hydratase/3-hydroxyacyl-CoA dehydrogenase: 103969314, 103978957, 103991664, 103995050. Alternatively: 3-Hydroxy-OPC4-CoA + NAD+ <=> 3-Oxo-OPC4-CoA + NADH + H+ (R07898, EC 1.1.1.211, 1.1.1.35). Catalysed by enoyl-CoA hydratase/3-hydroxyacyl-CoA dehydrogenase: 103969314, 103978957, 103991664, 103995050.
14. 3-Oxo-OPC4-CoA <=> (+)-7-Isojasmonic acid CoA. (+)-7-Isojasmonic acid CoA + Acetyl-CoA <=> CoA + 3-Oxo-OPC4-CoA (R07899, EC 2.3.1.16). Catalysed by acetyl-CoA acyltransferase 1: 103971688, 103973111, 103977299, 103985063, 103993138.
15. (+)-7-Isojasmonic acid CoA <=> (+)-7-Isojasmonic acid. Reaction R07902. No gene is listed for this step.

Reaction sequence 5:
1. Dolichyl phosphate <=> N-Acetyl-D-glucosaminyldiphosphodolichol. UDP-N-acetyl-alpha-D-glucosamine + Dolichyl phosphate <=> UMP + N-Acetyl-D-glucosaminyldiphosphodolichol (R05969, EC 2.7.8.15). Catalysed by UDP-N-acetylglucosamine--dolichyl-phosphate N-acetylglucosaminephosphotransferase: 103972111.
2. N-Acetyl-D-glucosaminyldiphosphodolichol <=> N,N'-Chitobiosyldiphosphodolichol. UDP-N-acetyl-D-glucosamine + N-Acetyl-D-glucosaminyldiphosphodolichol <=> UDP + N,N'-Chitobiosyldiphosphodolichol (R05970, EC 2.4.1.141). Catalysed by beta-1,4-N-acetylglucosaminyltransferase: 103983974; beta-1,4-N-acetylglucosaminyltransferase: 103992082.
3. N,N'-Chitobiosyldiphosphodolichol <=> (GlcNAc)2 (Man)1 (PP-Dol)1. GDP-D-mannose + N,N'-Chitobiosyldiphosphodolichol <=> GDP + G00003 (R05972, EC 2.4.1.142). Catalysed by beta-1,4-mannosyltransferase: 103995356.
4. (GlcNAc)2 (Man)1 (PP-Dol)1 <=> (GlcNAc)2 (Man)2 (PP-Dol)1. GDP-D-mannose + G00003 <=> GDP + G00004 (R05973, EC 2.4.1.132). Catalysed by alpha-1,3/alpha-1,6-mannosyltransferase: 103983835, 135612107.
5. (GlcNAc)2 (Man)2 (PP-Dol)1 <=> (GlcNAc)2 (Man)3 (PP-Dol)1. GDP-D-mannose + G00004 <=> GDP + G00005 (R06238, EC 2.4.1.257). Catalysed by alpha-1,3/alpha-1,6-mannosyltransferase: 103983835, 135612107.

The pathway described above: Metabolic pathways - Musa acuminata (dessert banana)
KEGG pathway mus01100
Class: Pathway map
